KBase model GCF_000521505.1: Biotin metabolism
Organism: Advenella mimigardefordensis DPN7
3 reactions and 3 genes.
The model file names no subsystems; reactions are grouped by the subsystem or pathway that their identifiers have in BiGG, VMH, KEGG or MetaCyc, so a group may be only a fragment of its pathway.

1. 6-Carboxyhexanoyl-CoA:L-alanine C-carboxyhexanoyltransferase (decarboxylating), EC 2.3.1.47
   L-Alanine + H+ + Pimeloyl-CoA => CoA + CO2 + 8-Amino-7-oxononanoate  (cytosol)
   Genes: MIM_RS06880

2. S-Adenosyl-L-methionine:8-amino-7-oxononanoate aminotransferase, EC 2.6.1.62
   S-Adenosyl-L-methionine + 8-Amino-7-oxononanoate <=> 7-8-Diaminononanoate + S-Adenosyl-4-methylthio-2-oxobutanoate  (cytosol)
   Genes: MIM_RS06890

3. 7,8-Diaminononanoate:carbon-dioxide cyclo-ligase, EC 6.3.3.3
   ATP + CO2 + 7-8-Diaminononanoate => ADP + Phosphate + 3 H+ + Dethiobiotin  (cytosol)
   Genes: MIM_RS06885

Genes: MIM_RS06890, MIM_RS06885, MIM_RS06880